# Benzoate degradation - Erwinia amylovora CFBP1430
KEGG pathway eam00362
Organism: Erwinia amylovora CFBP1430 (Prokaryotes > Bacteria > Enterobacteria > Erwinia)
The steps and any description are KEGG's general ones. This genome's genes are matched to them by orthology.
Class: Metabolism > Xenobiotics biodegradation and metabolism

[Reactions]
  3-Oxoadipyl-CoA => Succinyl-CoA + Acetyl-CoA. Succinyl-CoA + Acetyl-CoA <=> CoA + 3-Oxoadipyl-CoA (R00829, EC 2.3.1.16). Catalysed by acetyl-CoA acyltransferase: fadA (EAMY_0222), fadI (EAMY_2434).
  Parapyruvate => Pyruvate. Parapyruvate <=> 2 Pyruvate (R00008, EC 4.1.3.17). Catalysed by 4-hydroxy-4-methyl-2-oxoglutarate aldolase: fldZ (EAMY_1950).
  3-Hydroxypimeloyl-CoA => 3-Oxopimeloyl-CoA. 3-Hydroxypimeloyl-CoA + NAD+ <=> 3-Oxopimeloyl-CoA + NADH + H+ (R05305, EC 1.1.1.35). Catalysed by 3-hydroxyacyl-CoA dehydrogenase / enoyl-CoA hydratase / 3-hydroxybutyryl-CoA epimerase: fadJ (EAMY_2433); 3-hydroxyacyl-CoA dehydrogenase / enoyl-CoA hydratase / 3-hydroxybutyryl-CoA epimerase / enoyl-CoA isomerase: fadB (EAMY_0223).
  3-Oxopimeloyl-CoA => Glutaryl-CoA. 3-Oxopimeloyl-CoA + CoA <=> Glutaryl-CoA + Acetyl-CoA (R05586, EC 2.3.1.16). Catalysed by acetyl-CoA acyltransferase: fadA, fadI.
  Crotonoyl-CoA => (S)-3-Hydroxybutanoyl-CoA. (S)-3-Hydroxybutanoyl-CoA <=> Crotonoyl-CoA + H2O (R03026, EC 4.2.1.17). Catalysed by 3-hydroxyacyl-CoA dehydrogenase / enoyl-CoA hydratase / 3-hydroxybutyryl-CoA epimerase: fadJ; 3-hydroxyacyl-CoA dehydrogenase / enoyl-CoA hydratase / 3-hydroxybutyryl-CoA epimerase / enoyl-CoA isomerase: fadB.
  Acetoacetyl-CoA => Acetyl-CoA. 2 Acetyl-CoA <=> CoA + Acetoacetyl-CoA (R00238, EC 2.3.1.16, 2.3.1.9). Catalysed by acetyl-CoA C-acetyltransferase: vraB (EAMY_2827); acetyl-CoA acyltransferase: fadA, fadI.
  (1E)-4-Oxobut-1-ene-1,2,4-tricarboxylate => 4-Carboxy-4-hydroxy-2-oxoadipate. 4-Carboxy-4-hydroxy-2-oxoadipate <=> (1E)-4-Oxobut-1-ene-1,2,4-tricarboxylate + H2O (R04478, EC 4.2.1.83). Catalysed by 4-oxalomesaconate hydratase: EAMY_1949.
  4-Carboxy-4-hydroxy-2-oxoadipate <=> Oxaloacetate + Pyruvate (R00350, EC 4.1.3.17). Catalysed by 4-hydroxy-4-methyl-2-oxoglutarate aldolase: fldZ.
  (1E)-4-Oxobut-1-ene-1,2,4-tricarboxylate <=> (1E,3E)-4-Hydroxybuta-1,3-diene-1,2,4-tricarboxylate (R07839, EC 5.3.2.8). Catalysed by 4-oxalomesaconate tautomerase: fldA3 (EAMY_1951).

[Compounds on the reference map, across all species]
Pyruvate; Acetyl-CoA; Oxaloacetate; Acetaldehyde; Catechol; Succinyl-CoA; Phenol; 4-Hydroxybenzoate; Benzoate; 2,3-Dihydroxybenzoate; 3,4-Dihydroxybenzoate; Acetoacetyl-CoA; Benzoyl-CoA; Glutaryl-CoA; Hydroquinone; 3-Hydroxybenzoate; 2-Hydroxy-2,4-pentadienoate; 2,5-Dihydroxybenzoate; 2-Hydroxymuconate semialdehyde; 3-Oxoadipate; Crotonoyl-CoA; Pimeloyl-CoA; (S)-3-Hydroxybutanoyl-CoA; 3-Carboxy-cis,cis-muconate; 2-Carboxy-2,5-dihydro-5-oxofuran-2-acetate; Benzene; 2-Maleylacetate; 3-Oxoadipyl-CoA; Glutaconyl-1-CoA; cis,cis-Muconate; 2-Hydroxymuconate; 4-Methoxybenzoate; Benzene-1,2,4-triol; 4-Hydroxybenzoyl-CoA; gamma-Oxalocrotonate; 2-Oxo-2,3-dihydrofuran-5-acetate; 4-Hydroxy-2-oxopentanoate; 2-Pyrone-4,6-dicarboxylate; 3-Hydroxy-cis,cis-muconate; cis-1,2-Dihydrobenzene-1,2-diol; 4-Carboxy-4-hydroxy-2-oxoadipate; (1E,3E)-4-Hydroxybuta-1,3-diene-1,2,4-tricarboxylate; (1E)-4-Oxobut-1-ene-1,2,4-tricarboxylate; 3-Carboxy-2-hydroxymuconate semialdehyde; 4-Carboxy-2-hydroxymuconate semialdehyde; 3-Carboxy-2,5-dihydro-5-oxofuran-2-acetate; 2-Hydroxy-2-hydropyrone-4,6-dicarboxylate; Parapyruvate; 4-Methylene-2-oxoglutarate; (1R,6S)-1,6-Dihydroxycyclohexa-2,4-diene-1-carboxylate; Cyclohexa-1,5-diene-1-carbonyl-CoA; 2-Aminobenzenesulfonate; 3-Sulfocatechol; 3-Hydroxypimeloyl-CoA; 3-Oxopimeloyl-CoA; 6-Carboxyhex-2-enoyl-CoA; 6-Hydroxycyclohex-1-ene-1-carbonyl-CoA; Cyclohexa-2,5-diene-1-carbonyl-CoA; Cyclohexa-1,4-diene-1-carbonyl-CoA; Cyclohex-1-ene-1-carbonyl-CoA; 2-Hydroxycyclohexane-1-carbonyl-CoA; 2-Oxocyclohexane-1-carbonyl-CoA; 6-Oxocyclohex-1-ene-1-carbonyl-CoA; Cyclohexane-1-carboxylate; Cyclohexane-1-carbonyl-CoA; (S)-5-Oxo-2,5-dihydrofuran-2-acetate
